Abiotrophia defectiva ATCC 49176 (cgj-tang/MAMBO_MCMC_run): Fatty acid synthesis
Organism: Abiotrophia defectiva ATCC 49176
67 reactions and 8 genes.
The model file names no subsystems; reactions are grouped by the subsystem or pathway that their identifiers have in BiGG, VMH, KEGG or MetaCyc, so a group may be only a fragment of its pathway.

1. 10-methyl-undecanoyl-ACPmalonyl-[acyl-carrier-protein] C-acyltransferase (decarboxylating) (3OAS10M11), EC 2.3.1.41
   10-methyl-undecanoyl-ACP + H+ + Malonyl-[acyl-carrier protein] → 12-methyl-3-oxo-tridecanoyl-ACP + acyl carrier protein + CO2  (cytosol)
   Genes: 592010.4.peg.2652 and 592010.4.peg.2656

2. 12-methyl-3-oxo-tridecanoyl-ACPNADP+ oxidoreductase (3OAR12M13), EC 1.1.1.100
   12-methyl-3-oxo-tridecanoyl-ACP + H+ + NADPH ⇌ 12-methyl-3-hydroxy-tridecanoyl-ACP + NADP+  (cytosol)
   Genes: 592010.4.peg.905 or 592010.4.peg.2653 or 592010.4.peg.993

3. 12-methyl-tridecanoyl-ACPmalonyl-[acyl-carrier-protein] C-acyltransferase (decarboxylating) (3OAS12M13), EC 2.3.1.41
   12-methyl-tridecanoyl-ACP + H+ + Malonyl-[acyl-carrier protein] → 14-methyl-3-oxo-pentadecanoyl-ACP + acyl carrier protein + CO2  (cytosol)
   Genes: 592010.4.peg.2652 and 592010.4.peg.2656

4. 14-methyl-3-oxo-pentadecanoyl-ACPNADP+ oxidoreductase (3OAR14M15), EC 1.1.1.100
   14-methyl-3-oxo-pentadecanoyl-ACP + H+ + NADPH ⇌ 14-methyl-3-hydroxy-pentadecanoyl-ACP + NADP+  (cytosol)
   Genes: 592010.4.peg.905 or 592010.4.peg.2653 or 592010.4.peg.993

5. 2-methylpropionyl-ACPmalonyl-[acyl-carrier-protein] C-acyltransferase (decarboxylating) (3OAS2M3), EC 2.3.1.41
   2-methylpropionyl-ACP,isobutyryl-ACP + H+ + Malonyl-[acyl-carrier protein] → 4-methyl-3-oxo-pentanoyl-ACP + acyl carrier protein + CO2  (cytosol)
   Genes: 592010.4.peg.2652 and 592010.4.peg.2656

6. 4-methyl-3-oxo-pentanoyl-ACPNADP+ oxidoreductase (3OAR4M5), EC 1.1.1.100
   4-methyl-3-oxo-pentanoyl-ACP + H+ + NADPH ⇌ 4-methyl-3-hydroxy-pentanoyl-ACP + NADP+  (cytosol)
   Genes: 592010.4.peg.905 or 592010.4.peg.2653 or 592010.4.peg.993

7. 3-methylbutanoyl-ACPmalonyl-[acyl-carrier-protein] C-acyltransferase (decarboxylating) (3OAS3M4), EC 2.3.1.41
   3-methylbutanoyl-ACP,isovaleryl-ACP + H+ + Malonyl-[acyl-carrier protein] → 5-methyl-3-oxo-hexanoyl-ACP + acyl carrier protein + CO2  (cytosol)
   Genes: 592010.4.peg.2652 and 592010.4.peg.2656

8. 5-methyl-3-oxo-hexanoyl-ACPNADP+ oxidoreductase (3OAR5M6), EC 1.1.1.100
   5-methyl-3-oxo-hexanoyl-ACP + H+ + NADPH ⇌ 5-methyl-3-hydroxy-hexanoyl-ACP + NADP+  (cytosol)
   Genes: 592010.4.peg.905 or 592010.4.peg.2653 or 592010.4.peg.993

9. 5-methyl-3-hydroxy-hexanoyl-ACP hydro-lyase (3HAD5M6), EC 4.2.1.59
   5-methyl-3-hydroxy-hexanoyl-ACP → 5-methyl-trans-hex-2-enoyl-ACP + H2O  (cytosol)

10. 5mthex2eACP[c][e]:nad[c]P+ oxidoreductase (A-specific) (EAR5M6), EC 1.3.1.10
   5-methyl-trans-hex-2-enoyl-ACP + H+ + NADPH → 5-methyl-hexanoyl-ACP + NADP+  (cytosol)

11. 5-methyl-hexanoyl-ACPmalonyl-[acyl-carrier-protein] C-acyltransferase (decarboxylating) (3OAS5M6), EC 2.3.1.41
   5-methyl-hexanoyl-ACP + H+ + Malonyl-[acyl-carrier protein] → 7-methyl-3-oxo-octanoyl-ACP + acyl carrier protein + CO2  (cytosol)
   Genes: 592010.4.peg.2652 and 592010.4.peg.2656

12. 7-methyl-3-oxo-octanoyl-ACPNADP+ oxidoreductase (3OAR7M8), EC 1.1.1.100
   7-methyl-3-oxo-octanoyl-ACP + H+ + NADPH ⇌ 7-methyl-3-hydroxy-octanoyl-ACP + NADP+  (cytosol)
   Genes: 592010.4.peg.905 or 592010.4.peg.2653 or 592010.4.peg.993

13. 7-methyl-3-hydroxy-octanoyl-ACP hydro-lyase (3HAD7M8), EC 4.2.1.59
   7-methyl-3-hydroxy-octanoyl-ACP → 7-methyl-trans-oct-2-enoyl-ACP + H2O  (cytosol)

14. 7mtoct2eACP[c][e]:nad[c]P+ oxidoreductase (A-specific) (EAR7M8), EC 1.3.1.10
   7-methyl-trans-oct-2-enoyl-ACP + H+ + NADPH → 7-methyl-octanoyl-ACP + NADP+  (cytosol)

15. 7-methyl-octanoyl-ACPmalonyl-[acyl-carrier-protein] C-acyltransferase (decarboxylating) (3OAS7M8), EC 2.3.1.41
   7-methyl-octanoyl-ACP + H+ + Malonyl-[acyl-carrier protein] → 9-methyl-3-oxo-decanoyl-ACP + acyl carrier protein + CO2  (cytosol)
   Genes: 592010.4.peg.2652 and 592010.4.peg.2656

16. 9-methyl-3-oxo-decanoyl-ACPNADP+ oxidoreductase (3OAR9M10), EC 1.1.1.100
   9-methyl-3-oxo-decanoyl-ACP + H+ + NADPH ⇌ 9-methyl-3-hydroxy-decanoyl-ACP + NADP+  (cytosol)
   Genes: 592010.4.peg.905 or 592010.4.peg.2653 or 592010.4.peg.993

17. 9-methyl-3-hydroxy-decanoyl-ACP hydro-lyase (3HAD9M10), EC 4.2.1.59
   9-methyl-3-hydroxy-decanoyl-ACP → 9-methyl-trans-dec-2-enoyl-ACP + H2O  (cytosol)

18. 9mtdec2eACP[c][e]:nad[c]P+ oxidoreductase (A-specific (EAR9M10), EC 1.3.1.10
   9-methyl-trans-dec-2-enoyl-ACP + H+ + NADPH → 9-methyl-decanoyl-ACP + NADP+  (cytosol)

19. 9-methyl-decanoyl-ACPmalonyl-[acyl-carrier-protein] C-acyltransferase (decarboxylating) (3OAS9M10), EC 2.3.1.41
   9-methyl-decanoyl-ACP + H+ + Malonyl-[acyl-carrier protein] → 11-methyl-3-oxo-dodecanoyl-ACP + acyl carrier protein + CO2  (cytosol)
   Genes: 592010.4.peg.2652 and 592010.4.peg.2656

20. 11-methyl-3-oxo-dodecanoyl-ACPNADP+ oxidoreductase (3OAR11M12), EC 1.1.1.100
   11-methyl-3-oxo-dodecanoyl-ACP + H+ + NADPH ⇌ 11-methyl-3-hydroxy-dodecanoyl-ACP + NADP+  (cytosol)
   Genes: 592010.4.peg.905 or 592010.4.peg.2653 or 592010.4.peg.993

21. 11-methyl-3-hydroxy-dodecanoyl-ACP hydro-lyase (3HAD11M12), EC 4.2.1.59
   11-methyl-3-hydroxy-dodecanoyl-ACP → 11-methyl-trans-dodec-2-enoyl-ACP + H2O  (cytosol)

22. 11mtddec2eACP[c][e]:nad[c]P+ oxidoreductase (A-specific) (EAR11M12), EC 1.3.1.10
   11-methyl-trans-dodec-2-enoyl-ACP + H+ + NADPH → 11-methyl-dodecanoyl-ACP + NADP+  (cytosol)

23. 11-methyl-dodecanoyl-ACPmalonyl-[acyl-carrier-protein] C-acyltransferase (decarboxylating) (3OAS11M12), EC 2.3.1.41
   11-methyl-dodecanoyl-ACP + H+ + Malonyl-[acyl-carrier protein] → 13-methyl-3-oxo-tetra-decanoyl-ACP + acyl carrier protein + CO2  (cytosol)
   Genes: 592010.4.peg.2652 and 592010.4.peg.2656

24. 13-methyl-3-oxo-tetra-decanoyl-ACPNADP+ oxidoreductase (3OAR13M14), EC 1.1.1.100
   13-methyl-3-oxo-tetra-decanoyl-ACP + H+ + NADPH ⇌ 13-methyl-3-hydroxy-tetra-decanoyl-ACP + NADP+  (cytosol)
   Genes: 592010.4.peg.905 or 592010.4.peg.2653 or 592010.4.peg.993

25. 13-methyl-3-hydroxy-tetra-decanoyl-ACP hydro-lyase (3HAD13M14), EC 4.2.1.59
   13-methyl-3-hydroxy-tetra-decanoyl-ACP → 13-methyl-trans-tetra-dec-2-enoyl-ACP + H2O  (cytosol)

26. 13mtmrs2eACP[c][e]:nad[c]P+ oxidoreductase (A-specific) (EAR13M14), EC 1.3.1.10
   13-methyl-trans-tetra-dec-2-enoyl-ACP + H+ + NADPH → 13-methyl-tetra-decanoyl-ACP + NADP+  (cytosol)

27. 13-methyl-tetra-decanoyl-ACPmalonyl-[acyl-carrier-protein] C-acyltransferase (decarboxylating) (3OAS13M14), EC 2.3.1.41
   13-methyl-tetra-decanoyl-ACP + H+ + Malonyl-[acyl-carrier protein] → 15-methyl-3-oxo-hexa-decanoyl-ACP + acyl carrier protein + CO2  (cytosol)
   Genes: 592010.4.peg.2652 and 592010.4.peg.2656

28. 15-methyl-3-oxo-hexa-decanoyl-ACPNADP+ oxidoreductase (3OAR15M16), EC 1.1.1.100
   15-methyl-3-oxo-hexa-decanoyl-ACP + H+ + NADPH ⇌ 15-methyl-3-hydroxy-hexa-decanoyl-ACP + NADP+  (cytosol)
   Genes: 592010.4.peg.905 or 592010.4.peg.2653 or 592010.4.peg.993

29. 15-methyl-3-hydroxy-hexa-decanoyl-ACP hydro-lyase (3HAD15M16), EC 4.2.1.59
   15-methyl-3-hydroxy-hexa-decanoyl-ACP → 15-methyl-trans-hexa-dec-2-enoyl-ACP + H2O  (cytosol)

30. 15mtpalm2eACP[c][e]:nad[c]P+ oxidoreductase (A-specific) (EAR15M16), EC 1.3.1.10
   15-methyl-trans-hexa-dec-2-enoyl-ACP + H+ + NADPH → 15-methyl-hexa-decanoyl-ACP + NADP+  (cytosol)

31. 4-methyl-3-oxo-hexanoyl-ACPmalonyl-[acyl-carrier-protein] C-acyltransferase (decarboxylating) (3OAS4M3O6), EC 2.3.1.41
   2-methylbutanoyl-ACP,2-methylbutyryl-ACP + H+ + Malonyl-[acyl-carrier protein] → 4-methyl-3-oxo-hexanoyl-ACP + acyl carrier protein + CO2  (cytosol)
   Genes: 592010.4.peg.2652 and 592010.4.peg.2656

32. 4-methyl-3-oxo-hexanoyl-ACPNADP+ oxidoreductase (3OAR4M6), EC 1.1.1.100
   4-methyl-3-oxo-hexanoyl-ACP + H+ + NADPH ⇌ 4-methyl-3-hydroxy-hexanoyl-ACP + NADP+  (cytosol)
   Genes: 592010.4.peg.905 or 592010.4.peg.2653 or 592010.4.peg.993

33. 4-methyl-3-hydroxy-hexanoyl-ACP hydro-lyase (3HAD4M6), EC 4.2.1.59
   4-methyl-3-hydroxy-hexanoyl-ACP → 4-methyl-trans-hex-2-enoyl-ACP + H2O  (cytosol)

34. 4mthex2eACP[c][e]:nad[c]P+ oxidoreductase (A-specific) (EAR4M6), EC 1.3.1.10
   4-methyl-trans-hex-2-enoyl-ACP + H+ + NADPH → 4-methyl-hexanoyl-ACP + NADP+  (cytosol)

35. 4-methyl-hexanoyl-ACPmalonyl-[acyl-carrier-protein] C-acyltransferase (decarboxylating) (3OAS4M6), EC 2.3.1.41
   4-methyl-hexanoyl-ACP + H+ + Malonyl-[acyl-carrier protein] → 6-methyl-3-oxo-octanoyl-ACP + acyl carrier protein + CO2  (cytosol)
   Genes: 592010.4.peg.2652 and 592010.4.peg.2656

36. 6-methyl-3-oxo-octanoyl-ACPNADP+ oxidoreductase (3OAR6M8), EC 1.1.1.100
   6-methyl-3-oxo-octanoyl-ACP + H+ + NADPH ⇌ 6-methyl-3-hydroxy-octanoyl-ACP + NADP+  (cytosol)
   Genes: 592010.4.peg.905 or 592010.4.peg.2653 or 592010.4.peg.993

37. 6-methyl-3-hydroxy-octanoyl-ACP hydro-lyase (3HAD6M8), EC 4.2.1.59
   6-methyl-3-hydroxy-octanoyl-ACP → 6-methyl-trans-oct-2-enoyl-ACP + H2O  (cytosol)

38. 6-methyl-trans-oct-2-enoyl-ACPNAD+ oxidoreductase (A-specific) (EAR6M8x), EC 1.3.1.9
   6-methyl-trans-oct-2-enoyl-ACP + H+ + NADH → 6-methyl-octanoyl-ACP + NAD+  (cytosol)

39. 6-methyl-octanoyl-ACPmalonyl-[acyl-carrier-protein] C-acyltransferase (decarboxylating) (3OAS6M8), EC 2.3.1.41
   6-methyl-octanoyl-ACP + H+ + Malonyl-[acyl-carrier protein] → 8-methyl-3-oxo-decanoyl-ACP + acyl carrier protein + CO2  (cytosol)
   Genes: 592010.4.peg.2652 and 592010.4.peg.2656

40. 8-methyl-3-oxo-decanoyl-ACPNADP+ oxidoreductase (3OAR8M10), EC 1.1.1.100
   8-methyl-3-oxo-decanoyl-ACP + H+ + NADPH ⇌ 8-methyl-3-hydroxy-decanoyl-ACP + NADP+  (cytosol)
   Genes: 592010.4.peg.905 or 592010.4.peg.2653 or 592010.4.peg.993

41. 8-methyl-3-hydroxy-decanoyl-ACP hydro-lyase (3HAD8M10), EC 4.2.1.59
   8-methyl-3-hydroxy-decanoyl-ACP → 8-methyl-trans-dec-2-enoyl-ACP + H2O  (cytosol)

42. 8mtdec2eACP[c][e]:nad[c]P+ oxidoreductase (A-specific) (EAR8M10), EC 1.3.1.10
   8-methyl-trans-dec-2-enoyl-ACP + H+ + NADPH → 8-methyl-decanoyl-ACP + NADP+  (cytosol)

43. 8-methyl-decanoyl-ACPmalonyl-[acyl-carrier-protein] C-acyltransferase (decarboxylating) (3OAS8M10), EC 2.3.1.41
   8-methyl-decanoyl-ACP + H+ + Malonyl-[acyl-carrier protein] → 10-methyl-3-oxo-dodecanoyl-ACP + acyl carrier protein + CO2  (cytosol)
   Genes: 592010.4.peg.2652 and 592010.4.peg.2656

44. 10-methyl-3-oxo-dodecanoyl-ACPNADP+ oxidoreductase (3OAR10M12), EC 1.1.1.100
   10-methyl-3-oxo-dodecanoyl-ACP + H+ + NADPH ⇌ 10-methyl-3-hydroxy-dodecanoyl-ACP + NADP+  (cytosol)
   Genes: 592010.4.peg.905 or 592010.4.peg.2653 or 592010.4.peg.993

45. 10-methyl-3-hydroxy-dodecanoyl-ACP hydro-lyase (3HAD10M12), EC 4.2.1.59
   10-methyl-3-hydroxy-dodecanoyl-ACP → 10-methyl-trans-dodec-2-enoyl-ACP + H2O  (cytosol)

46. 10mtddec2eACP[c][e]:nad[c]P+ oxidoreductase (A-specific) (EAR10M12), EC 1.3.1.10
   10-methyl-trans-dodec-2-enoyl-ACP + H+ + NADPH → 10-methyl-dodecanoyl-ACP + NADP+  (cytosol)

47. 10-methyl-dodecanoyl-ACPmalonyl-[acyl-carrier-protein] C-acyltransferase (decarboxylating) (3OAS10M12), EC 2.3.1.41
   10-methyl-dodecanoyl-ACP + H+ + Malonyl-[acyl-carrier protein] → 12-methyl-3-oxo-tetra-decanoyl-ACP + acyl carrier protein + CO2  (cytosol)
   Genes: 592010.4.peg.2652 and 592010.4.peg.2656

48. 12-methyl-3-oxo-tetra-decanoyl-ACPNADP+ oxidoreductase (3OAR12M14), EC 1.1.1.100
   12-methyl-3-oxo-tetra-decanoyl-ACP + H+ + NADPH ⇌ 12-methyl-3-hydroxy-tetra-decanoyl-ACP + NADP+  (cytosol)
   Genes: 592010.4.peg.905 or 592010.4.peg.2653 or 592010.4.peg.993

49. 12-methyl-3-hydroxy-tetra-decanoyl-ACP hydro-lyase (3HAD12M14), EC 4.2.1.59
   12-methyl-3-hydroxy-tetra-decanoyl-ACP → 12-methyl-trans-tetra-dec-2-enoyl-ACP + H2O  (cytosol)

50. 12mtmrs2eACP[c][e]:nad[c]P+ oxidoreductase (A-specific) (EAR12M14), EC 1.3.1.10
   12-methyl-trans-tetra-dec-2-enoyl-ACP + H+ + NADPH → 12-methyl-tetra-decanoyl-ACP + NADP+  (cytosol)

51. 12-methyl-tetra-decanoyl-ACPmalonyl-[acyl-carrier-protein] C-acyltransferase (decarboxylating) (3OAS12M14), EC 2.3.1.41
   12-methyl-tetra-decanoyl-ACP + H+ + Malonyl-[acyl-carrier protein] → 14-methyl-3-oxo-hexa-decanoyl-ACP + acyl carrier protein + CO2  (cytosol)
   Genes: 592010.4.peg.2652 and 592010.4.peg.2656

52. 14-methyl-3-oxo-hexa-decanoyl-ACPNADP+ oxidoreductase (3OAR14M16), EC 1.1.1.100
   14-methyl-3-oxo-hexa-decanoyl-ACP + H+ + NADPH ⇌ 14-methyl-3-hydroxy-hexa-decanoyl-ACP + NADP+  (cytosol)
   Genes: 592010.4.peg.905 or 592010.4.peg.2653 or 592010.4.peg.993

53. 14-methyl-3-hydroxy-hexa-decanoyl-ACP hydro-lyase (3HAD14M16), EC 4.2.1.59
   14-methyl-3-hydroxy-hexa-decanoyl-ACP → 14-methyl-trans-hexa-dec-2-enoyl-ACP + H2O  (cytosol)

54. 14mtpalm2eACP[c][e]:nad[c]P+ oxidoreductase (A-specific) (EAR14M16), EC 1.3.1.10
   14-methyl-trans-hexa-dec-2-enoyl-ACP + H+ + NADPH → 14-methyl-hexa-decanoyl-ACP + NADP+  (cytosol)

55. 4-methyl-pentanoyl-ACPmalonyl-[acyl-carrier-protein] C-acyltransferase (decarboxylating) (3OAS4M5), EC 2.3.1.41
   4-methyl-pentanoyl-ACP + H+ + Malonyl-[acyl-carrier protein] → 6-methyl-3-oxo-heptanoyl-ACP + acyl carrier protein + CO2  (cytosol)
   Genes: 592010.4.peg.2652 and 592010.4.peg.2656

56. 6-methyl-3-oxo-heptanoyl-ACPNADP+ oxidoreductase (3OAR6M7), EC 1.1.1.100
   6-methyl-3-oxo-heptanoyl-ACP + H+ + NADPH ⇌ 6-methyl-3-hydroxy-heptanoyl-ACP + NADP+  (cytosol)
   Genes: 592010.4.peg.905 or 592010.4.peg.2653 or 592010.4.peg.993

57. 6-methyl-heptanoyl-ACPmalonyl-[acyl-carrier-protein] C-acyltransferase (decarboxylating) (3OAS6M7), EC 2.3.1.41
   6-methyl-heptanoyl-ACP + H+ + Malonyl-[acyl-carrier protein] → 8-methyl-3-oxo-nonanoyl-ACP + acyl carrier protein + CO2  (cytosol)
   Genes: 592010.4.peg.2652 and 592010.4.peg.2656

58. 8-methyl-3-oxo-nonanoyl-ACPNADP+ oxidoreductase (3OAR8M9), EC 1.1.1.100
   8-methyl-3-oxo-nonanoyl-ACP + H+ + NADPH ⇌ 8-methyl-3-hydroxy-nonanoyl-ACP + NADP+  (cytosol)
   Genes: 592010.4.peg.905 or 592010.4.peg.2653 or 592010.4.peg.993

59. 8-methyl-nonanoyl-ACPmalonyl-[acyl-carrier-protein] C-acyltransferase (decarboxylating) (3OAS8M9), EC 2.3.1.41
   8-methyl-nonanoyl-ACP + H+ + Malonyl-[acyl-carrier protein] → 10-methyl-3-oxo-undecanoyl-ACP + acyl carrier protein + CO2  (cytosol)
   Genes: 592010.4.peg.2652 and 592010.4.peg.2656

60. 10-methyl-3-oxo-undecanoyl-ACPNADP+ oxidoreductase (3OAR10M11), EC 1.1.1.100
   10-methyl-3-oxo-undecanoyl-ACP + H+ + NADPH ⇌ 10-methyl-3-hydroxy-undecanoyl-ACP + NADP+  (cytosol)
   Genes: 592010.4.peg.905 or 592010.4.peg.2653 or 592010.4.peg.993

61. fatty-acid--CoA ligase (ANTEISO15) (FACOALAI15), EC 6.2.1.3
   ATP + CoA + Fatty acid (Anteiso-C15:0) ⇌ fa4coa,Anteiso-C15:0 CoA Anteisopentadecanoyl-CoA + AMP + Diphosphate  (cytosol)
   Genes: 592010.4.peg.1070 or 592010.4.peg.907 or 592010.4.peg.584

62. fatty-acid--CoA ligase (ANTEISO17) (FACOALAI17), EC 6.2.1.3
   ATP + CoA + Fatty acid (Anteiso-C17:0) ⇌ fa12coa,Anteiso-C17:0 CoA Anteisoheptadecanoyl-CoA + AMP + Diphosphate  (cytosol)
   Genes: 592010.4.peg.1070 or 592010.4.peg.907 or 592010.4.peg.584

63. fatty-acid--CoA ligase (ISO14) (FACOALI14), EC 6.2.1.3
   ATP + CoA + Fatty acid (Iso-C14:0) ⇌ AMP + fa1coa,Iso-C14:0 CoA Isotetradecanoyl-CoA + Diphosphate  (cytosol)
   Genes: 592010.4.peg.1070 or 592010.4.peg.907 or 592010.4.peg.584

64. fatty-acid--CoA ligase (ISO15) (FACOALI15), EC 6.2.1.3
   ATP + CoA + Fatty acid (Iso-C15:0) ⇌ AMP + fa3coa,Iso-C15:0 CoA Isopentadecanoyl-CoA + Diphosphate  (cytosol)
   Genes: 592010.4.peg.1070 or 592010.4.peg.907 or 592010.4.peg.584

65. fatty-acid--CoA ligase (ISO16) (FACOALI16), EC 6.2.1.3
   ATP + CoA + Fatty acid (iso-C16:0) ⇌ AMP + fa6coa,Iso-C16:0 CoA Isohexadecanoyl-CoA + Diphosphate  (cytosol)
   Genes: 592010.4.peg.1070 or 592010.4.peg.907 or 592010.4.peg.584

66. fatty-acid--CoA ligase (ISO17) (FACOALI17), EC 6.2.1.3
   ATP + CoA + Fatty acid (Iso-C17:0) ⇌ AMP + fa11coa, Iso-C17:0 CoA Isoheptadecanoyl-CoA + Diphosphate  (cytosol)
   Genes: 592010.4.peg.1070 or 592010.4.peg.907 or 592010.4.peg.584

67. 3-hydroxy-palmetoyl-ACP synthesis (KAS_HP), EC 2.3.1.41
   2 H+ + Malonyl-[acyl-carrier protein] + Myristoyl-ACP (n-C14:0ACP) + NADPH → R-3-hydroxypalmitoyl-[acyl-carrier protein] + acyl carrier protein + CO2 + NADP+  (cytosol)